Gut microbiome atlas model msp_1009: Tyrosine metabolism
Organism: Senegalimassilia anaerobia (metagenomic species pangenome msp_1009)
3 reactions.
The model file names no subsystems; reactions are grouped by the subsystem or pathway that their identifiers have in BiGG, VMH, KEGG or MetaCyc, so a group may be only a fragment of its pathway.

- ATP + CoA + H+ + 4-Hydroxyphenylacetate -> PPi + AMP + 4-Hydroxyphenylacetyl-CoA in the cytosol. 4-Hydroxyphenylacetate:CoA ligase (AMP-forming) (EC 6.2.1.30, 6.2.1.-), no gene assigned.
- H2O + NAD + 5-Carboxymethyl-2-hydroxymuconic semialdehyde -> NADH + 2 H+ + 5-Carboxymethyl-2-hydroxymuconate in the cytosol. 5-carboxymethyl-2-hydroxymuconic-semialdehyde:NAD+ oxidoreductase (EC 1.2.1.45, 1.2.1.60), no gene assigned.
- H2O + NADP + 5-Carboxymethyl-2-hydroxymuconic semialdehyde -> NADPH + 2 H+ + 5-Carboxymethyl-2-hydroxymuconate in the cytosol. 5-Carboxymethyl-2-hydroxymuconic-semialdehyde:NADP+ oxidoreductase (EC 1.2.1.45), no gene assigned.